Terpenoid backbone biosynthesis - Mycobacterium tuberculosis Beijing/NITR203
KEGG pathway mtj00900
Organism: Mycobacterium tuberculosis Beijing/NITR203 (Prokaryotes > Bacteria > Actinomycetota > Mycobacterium)
The steps and any description are KEGG's general ones. This genome's genes are matched to them by orthology.
Class: Metabolism > Metabolism of terpenoids and polyketides

Terpenoids, also known as isoprenoids, are a large class of natural products consisting of isoprene (C5) units. There are two biosynthetic pathways, the mevalonate pathway and the non-mevalonate pathway or the MEP/DOXP pathway, for the terpenoid building blocks: isopentenyl diphosphate (IPP) and dimethylallyl diphosphate (DMAPP). The action of prenyltransferases then generates higher-order building blocks: geranyl diphosphate (GPP), farsenyl diphosphate (FPP), and geranylgeranyl diphosphate (GGPP), which are the precursors of monoterpenoids (C10), sesquiterpenoids (C15), and diterpenoids (C20), respectively. Condensation of these building blocks gives rise to the precursors of sterols (C30) and carotenoids (C40). The MEP/DOXP pathway is absent in higher animals and fungi, but in green plants the MEP/DOXP and mevalonate pathways co-exist in separate cellular compartments. The MEP/DOXP pathway, operating in the plastids, is responsible for the formation of essential oil monoterpenes and linalyl acetate, some sesquiterpenes, diterpenes, and carotenoids and phytol. The mevalonate pathway, operating in the cytosol, gives rise to triterpenes, sterols, and most sesquiterpenes.

C5 isoprenoid biosynthesis, non-mevalonate pathway (module M00096, complete in this genome):
Step 1: D-Glyceraldehyde 3-phosphate + Pyruvate <=> 1-Deoxy-D-xylulose 5-phosphate. Pyruvate + D-Glyceraldehyde 3-phosphate <=> 1-Deoxy-D-xylulose 5-phosphate + CO2 (R05636, EC 2.2.1.7). Catalysed by 1-deoxy-D-xylulose-5-phosphate synthase: J112_18185, J112_14380.
Step 2: 1-Deoxy-D-xylulose 5-phosphate => 2-C-Methyl-D-erythritol 4-phosphate. 2-C-Methyl-D-erythritol 4-phosphate + NADP+ <=> 1-Deoxy-D-xylulose 5-phosphate + NADPH + H+ (R05688, EC 1.1.1.267). Catalysed by 1-deoxy-D-xylulose-5-phosphate reductoisomerase: J112_15375.
Step 3: 2-C-Methyl-D-erythritol 4-phosphate => 4-(Cytidine 5'-diphospho)-2-C-methyl-D-erythritol. 2-C-Methyl-D-erythritol 4-phosphate + CTP <=> 4-(Cytidine 5'-diphospho)-2-C-methyl-D-erythritol + Diphosphate (R05633, EC 2.7.7.60). Catalysed by 2-C-methyl-D-erythritol 4-phosphate cytidylyltransferase: ispD (J112_19285).
Step 4: 4-(Cytidine 5'-diphospho)-2-C-methyl-D-erythritol => 2-Phospho-4-(cytidine 5'-diphospho)-2-C-methyl-D-erythritol. 4-(Cytidine 5'-diphospho)-2-C-methyl-D-erythritol + ATP <=> 2-Phospho-4-(cytidine 5'-diphospho)-2-C-methyl-D-erythritol + ADP (R05634, EC 2.7.1.148). Catalysed by 4-diphosphocytidyl-2-C-methyl-D-erythritol kinase: J112_05460.
Step 5: 2-Phospho-4-(cytidine 5'-diphospho)-2-C-methyl-D-erythritol => 2-C-Methyl-D-erythritol 2,4-cyclodiphosphate. 2-Phospho-4-(cytidine 5'-diphospho)-2-C-methyl-D-erythritol <=> 2-C-Methyl-D-erythritol 2,4-cyclodiphosphate + CMP (R05637, EC 4.6.1.12). Catalysed by 2-C-methyl-D-erythritol 2,4-cyclodiphosphate synthase: ispF (J112_19280).
Step 6: 2-C-Methyl-D-erythritol 2,4-cyclodiphosphate => 1-Hydroxy-2-methyl-2-butenyl 4-diphosphate. 2-C-Methyl-D-erythritol 2,4-cyclodiphosphate + 2 Reduced ferredoxin <=> 1-Hydroxy-2-methyl-2-butenyl 4-diphosphate + H2O + 2 Oxidized ferredoxin (R08689, EC 1.17.7.1). Catalysed by (E)-4-hydroxy-3-methylbut-2-enyl-diphosphate synthase: ispG (J112_15365). Alternatively: 1-Hydroxy-2-methyl-2-butenyl 4-diphosphate + H2O + Oxidized flavodoxin <=> 2-C-Methyl-D-erythritol 2,4-cyclodiphosphate + Reduced flavodoxin (R10859, EC 1.17.7.3). Catalysed by (E)-4-hydroxy-3-methylbut-2-enyl-diphosphate synthase: ispG.
Step 7: 1-Hydroxy-2-methyl-2-butenyl 4-diphosphate => Isopentenyl diphosphate. 1-Hydroxy-2-methyl-2-butenyl 4-diphosphate + 2 Reduced ferredoxin + 2 H+ <=> Isopentenyl diphosphate + 2 Oxidized ferredoxin + H2O (R05884, EC 1.17.7.4). Catalysed by 4-hydroxy-3-methylbut-2-en-1-yl diphosphate reductase: ispH (J112_05995), J112_18200.
Step 8: Isopentenyl diphosphate <=> Dimethylallyl diphosphate (R01123, EC 5.3.3.2). Catalysed by isopentenyl-diphosphate Delta-isomerase: J112_09310.

C10-C20 isoprenoid biosynthesis, bacteria (module M00364, complete in this genome):
Step 1: Dimethylallyl diphosphate + Isopentenyl diphosphate => Geranyl diphosphate. Dimethylallyl diphosphate + Isopentenyl diphosphate <=> Diphosphate + Geranyl diphosphate (R01658, EC 2.5.1.1). Catalysed by geranylgeranyl diphosphate synthase, type I: J112_11655, J112_18205, J112_18285.
Step 2: Geranyl diphosphate + Isopentenyl diphosphate => trans,trans-Farnesyl diphosphate. Geranyl diphosphate + Isopentenyl diphosphate <=> Diphosphate + trans,trans-Farnesyl diphosphate (R02003, EC 2.5.1.10). Catalysed by geranylgeranyl diphosphate synthase, type I: J112_11655, J112_18205, J112_18285.
Step 3: trans,trans-Farnesyl diphosphate + Isopentenyl diphosphate => Geranylgeranyl diphosphate. trans,trans-Farnesyl diphosphate + Isopentenyl diphosphate <=> Diphosphate + Geranylgeranyl diphosphate (R02061, EC 2.5.1.29). Catalysed by geranylgeranyl diphosphate synthase, type I: J112_11655, J112_18205, J112_18285.

Further reactions:
Acetyl-CoA <=> Acetoacetyl-CoA. 2 Acetyl-CoA <=> CoA + Acetoacetyl-CoA (R00238, EC 2.3.1.9). Catalysed by acetyl-CoA C-acetyltransferase: J112_18965, J112_19090, J112_19145, J112_05800, J112_01320, J112_07130, J112_04935, J112_09950.
Geranyl diphosphate + Isopentenyl diphosphate => 2-cis,6-trans-Farnesyl diphosphate. Geranyl diphosphate + Isopentenyl diphosphate <=> 2-cis,6-trans-Farnesyl diphosphate + Diphosphate (R08528, EC 2.5.1.68). Catalysed by short-chain Z-isoprenyl diphosphate synthase: J112_05860.
2-cis,6-trans-Farnesyl diphosphate => trans,octacis-Decaprenyl diphosphate. 2-cis,6-trans-Farnesyl diphosphate + 7 Isopentenyl diphosphate <=> trans,octacis-Decaprenyl diphosphate + 7 Diphosphate (R09244, EC 2.5.1.86). Catalysed by trans,polycis-decaprenyl diphosphate synthase: J112_12670.
1-Hydroxy-2-methyl-2-butenyl 4-diphosphate => Dimethylallyl diphosphate. Dimethylallyl diphosphate + 2 Oxidized ferredoxin + H2O <=> 1-Hydroxy-2-methyl-2-butenyl 4-diphosphate + 2 Reduced ferredoxin + 2 H+ (R08210, EC 1.17.7.4). Catalysed by 4-hydroxy-3-methylbut-2-en-1-yl diphosphate reductase: ispH, J112_18200.

Modules complete in this genome:
C10-C20 isoprenoid biosynthesis, bacteria (M00364)
C10-C20 isoprenoid biosynthesis, archaea (M00365)
C5 isoprenoid biosynthesis, non-mevalonate pathway (M00096)
